Histidine metabolism in Escherichia coli KTE9
Subsystem of AGORA2 Escherichia coli KTE9, a genome-scale metabolic model of Escherichia coli KTE9, version 2.01. It holds 16 reactions and 18 genes.

reaction | equation | compartment | EC | gene rule | PMID
ATP phosphoribosyltransferase | ATP + 5-Phospho-alpha-D-ribose 1-diphosphate -> Diphosphate + 1-(5-Phosphoribosyl)-ATP | cytosol | 2.4.2.17 | 1169329.3.2827_1.peg | -
phosphoribosyl-ATP pyrophosphatase | H2O + 1-(5-Phosphoribosyl)-ATP -> H+ + Diphosphate + 1-(5-Phosphoribosyl)-AMP | cytosol | 3.6.1.31 | 1169329.3.2834_5_4.peg | -
phosphoribosyl-AMP cyclohydrolase | H2O + 1-(5-Phosphoribosyl)-AMP -> 1-(5-Phosphoribosyl)-5-[(5-phosphoribosylamino)methylideneamino]imidazole-4-carboxamide | cytosol | 3.5.4.19 | 1169329.3.2834_5_4.peg | -
1-(5-phosphoribosyl)-5-[(5-phosphoribosylamino)methylideneamino)imidazole-4-carboxamide isomerase | 1-(5-Phosphoribosyl)-5-[(5-phosphoribosylamino)methylideneamino]imidazole-4-carboxamide <-> 5-[(5-phospho-1-deoxyribulos-1-ylamino)methylideneamino]-1-(5-phosphoribosyl)imidazole-4-carboxamide | cytosol | 5.3.1.16 | 1169329.3.2832_6.peg | -
Imidazole-glycerol-3-phosphate synthase | L-glutamine + 5-[(5-phospho-1-deoxyribulos-1-ylamino)methylideneamino]-1-(5-phosphoribosyl)imidazole-4-carboxamide -> 5-Amino-1-(5-Phospho-D-ribosyl)imidazole-4-carboxamide + D-erythro-1-(Imidazol-4-yl)glycerol 3-phosphate + L-glutamate + H+ | cytosol | 2.4.2.- | 1169329.3.2831_7.peg | -
imidazoleglycerol-phosphate dehydratase | D-erythro-1-(Imidazol-4-yl)glycerol 3-phosphate -> H2O + 3-(Imidazol-4-yl)-2-oxopropyl phosphate | cytosol | 4.2.1.19 | 1169329.3.2830_11_8.peg | -
Histidinol-phosphate aminotransferase (EC 2.6.1.9) | 2-Oxoglutarate + L-Histidinol phosphate <-> L-glutamate + 3-(Imidazol-4-yl)-2-oxopropyl phosphate | cytosol | 2.6.1.9 | 1169329.3.2829_9.peg | -
formimidoylglutamase | N-Formimidoyl-L-glutamate + H2O + H+ -> Formamide + L-glutamate | cytosol | 3.5.3.8 | WCK_RS21330 | -
histidinol-phosphatase | H2O + L-Histidinol phosphate -> L-Histidinol + phosphate | cytosol | 3.1.3.15 | 1169329.3.2830_11_8.peg | -
histidinol dehydrogenase | H2O + L-Histidinol + 2 NAD+ -> 3 H+ + L-histidine + 2 NADH | cytosol | 1.1.1.23 | 1169329.3.2828_15.peg | -
Histidine Decarboxylase | H+ + L-histidine -> CO2 + Histamine | cytosol | 4.1.1.22, 4.1.1.28 | WP_001005579.1 or WCK_RS21570 | -
L-histidinol:NAD+ oxidoreductase | L-Histidinol + NAD+ <-> H+ + L-Histidinal + NADH | cytosol | - | (WP_001578572.1 or WCK_RS09090) or (WCK_RS09090 or WP_001578572.1) | -
L-histidinal:NAD+ oxidoreductase | H2O + L-Histidinal + NAD+ -> 2 H+ + L-histidine + NADH | cytosol | - | (WP_001578572.1 or WCK_RS09090) or (WP_001578572.1 or WCK_RS09090) | -
Imidazole Acetaldeyde Dehydrogenase | H2O + imidazole-4-acetaldehyde + NAD+ -> 2 H+ + imidazol-4-ylacetate + NADH | cytosol | 1.2.1.3 | WP_000183978.1 or WP_000115969.1 or WP_001065561.1 or WP_000153502.1 | -
iad[c] amidohydrolase | H2O + Indole-3-acetamide -> indole-3-acetate + Ammonium | cytosol | 3.5.1.4 | WCK_RS18270 | -
N-Formyl-L-aspartate amidohydrolase | H2O + N-Formyl-L-aspartate <-> L-aspartate + Formate | cytosol | - | WCK_RS10370 | -